A KEGG organism pathway
Organism: Agathobacter rectalis DSM 17629 (Prokaryotes > Bacteria > Clostridia > Agathobacter)
Derived from the reference map by orthology, which does not show that the pathway is active here.

Interactions and regulation (reference wiring, genes placed by orthology)
  Sulfate/Thiosulfate is linked to the complex of EUR_26590 [cysA] + EUR_26580 [cysW] + EUR_26570 [cysU] (relation type not given).
  Orthophosphate is linked to the complex of EUR_08290 [pstB] + EUR_08220 [pstA] + EUR_08210 [pstC] + EUR_08200 [pstS] (relation type not given).
  Spermidine/Putrescine is linked to the complex of EUR_17410 [potA] + EUR_17420 [potB] + EUR_17430 [potD] (relation type not given).
  Molybdate is linked to the complex of EUR_05990 [modC] + EUR_05980 [modB] + EUR_05970 [modA] (relation type not given).
  L-Arginine/L-Lysine/L-Histidine is linked to the complex of EUR_09720 [artQ] + EUR_09710 [artR] (relation type not given).
  Maltose/Maltodextrin is linked to EUR_18510 [msmX] (relation type not given).
  Galactose oligosaccharide/Cyclomaltodextrin/Maltodextrin is linked to the complex of EUR_18510 [msmX] + EUR_01850 [ganQ] + EUR_01840 [ganP] + EUR_01830 [cycB]/EUR_14180 [cycB] (relation type not given).
  Bacitracin is linked to the complex of EUR_06810 [braD] + EUR_06820 [braE] (relation type not given).
  Melibiose/Raffinose/Isomaltotriose is linked to the complex of EUR_18510 [msmX] + EUR_01340 [msmG]/EUR_31830 [msmG] + EUR_01330 [msmF]/EUR_31820 [msmF] + EUR_01320 [msmE]/EUR_31810 [msmE] (relation type not given).
  Mannitol/D-Sorbitol is linked to EUR_18510 [msmX] (relation type not given).
  Sucrose/Maltose/alpha,alpha-Trehalose is linked to EUR_18510 [msmX] (relation type not given).
  Aldotetraouronic acid is linked to the complex of EUR_20810 [lplC] + EUR_20800 [lplB] + EUR_20790 [lplA]/EUR_20690 [lplA] (relation type not given).
  Oligopeptide is linked to the complex of EUR_20100 [oppF] + EUR_20090 [oppD] + EUR_20080 [oppC] + EUR_20070 [oppB] + EUR_20110 [oppA] (relation type not given).
  N-Acetyl-D-glucosamine is linked to the complex of EUR_30690 [ngcG] + EUR_30680 [ngcF] + EUR_30670 [ngcE] (relation type not given).
  Cellobiose is linked to the complex of EUR_18510 [msmX] + EUR_21030 [cebG]/EUR_24660 [cebG] + EUR_24650 [cebF]/EUR_21020 [cebF] + EUR_21010 [cebE]/EUR_24640 [cebE] (relation type not given).
  alpha-1,5-L-Arabinobiose/alpha-1,5-L-Arabinotriose/alpha-1,5-L-Arabinotetraose is linked to EUR_18510 [msmX] (relation type not given).
  Chitobiose is linked to EUR_18510 [msmX] (relation type not given).
  D-Glucose/D-Mannose is linked to EUR_18510 [msmX] (relation type not given).
  Zinc cation is linked to the complex of EUR_20240 [znuC] + EUR_20250 [znuB] + EUR_20230 [znuA] (relation type not given).
  Methyl beta-D-galactoside is linked to the complex of EUR_01250 [mglA] + EUR_01260 [mglC] + EUR_01240 [mglB]/EUR_01300 [mglB] (relation type not given).
  Biotin is linked to EUR_05240 [bioY]/EUR_19580 [bioY] (relation type not given).
  Biotin is linked to the complex of EUR_02690 [ecfT]/EUR_07370 [ecfT] + EUR_07350 [ecfA1] + EUR_05240 [bioY]/EUR_19580 [bioY] + EUR_07360 [ecfA2] (relation type not given).

Genes
  EUR_26560: sulfate/thiosulfate-binding protein [K23163]
  EUR_26570: sulfate ABC transporter, permease protein CysT [K02046]
  EUR_26580: sulfate ABC transporter, permease protein [K02047]
  EUR_26590: sulfate ABC transporter, ATP-binding protein [K02045; EC 7.3.2.3]
  EUR_05970: molybdenum ABC transporter, periplasmic molybdate-binding protein [K02020]
  EUR_05980: molybdate ABC transporter, permease protein [K02018]
  EUR_05990: ABC-type sulfate/molybdate transport systems, ATPase component [K02017; EC 7.3.2.5]
  EUR_17430: Spermidine/putrescine-binding periplasmic protein [K11069, K11070]
  EUR_17420: ABC-type spermidine/putrescine transport system, permease component I [K11071]
  EUR_17410: spermidine/putrescine ABC transporter ATP-binding subunit [K11072; EC 7.6.2.11]
  EUR_18510: carbohydrate ABC transporter ATP-binding protein, CUT1 family (TC 3.A.1.1.-) [K10112; EC 7.5.2.-]
  EUR_01830: carbohydrate ABC transporter substrate-binding protein, CUT1 family (TC 3.A.1.1.-) [K15770]
  EUR_14180: carbohydrate ABC transporter substrate-binding protein, CUT1 family (TC 3.A.1.1.-) [K15770]
  EUR_01840: carbohydrate ABC transporter membrane protein 1, CUT1 family (TC 3.A.1.1.-) [K15771]
  EUR_01850: carbohydrate ABC transporter membrane protein 2, CUT1 family (TC 3.A.1.1.-) [K15772]
  EUR_01320: carbohydrate ABC transporter substrate-binding protein, CUT1 family (TC 3.A.1.1.-) [K10117]
  EUR_31810: carbohydrate ABC transporter substrate-binding protein, CUT1 family (TC 3.A.1.1.-) [K10117]
  EUR_01330: carbohydrate ABC transporter membrane protein 1, CUT1 family (TC 3.A.1.1.-) [K10118]
  EUR_31820: carbohydrate ABC transporter membrane protein 1, CUT1 family (TC 3.A.1.1.-) [K10118]
  EUR_01340: carbohydrate ABC transporter membrane protein 2, CUT1 family (TC 3.A.1.1.-) [K10119]
  EUR_31830: carbohydrate ABC transporter membrane protein 2, CUT1 family (TC 3.A.1.1.-) [K10119]
  EUR_20790: carbohydrate ABC transporter substrate-binding protein, CUT1 family (TC 3.A.1.1.-) [K17318]
  EUR_20690: carbohydrate ABC transporter substrate-binding protein, CUT1 family (TC 3.A.1.1.-) [K17318]
  EUR_20800: carbohydrate ABC transporter membrane protein 1, CUT1 family (TC 3.A.1.1.-) [K17319]
  EUR_20810: ABC-type sugar transport system, permease component [K17320]
  EUR_30670: carbohydrate ABC transporter substrate-binding protein, CUT1 family (TC 3.A.1.1.-) [K10200]
  EUR_30680: carbohydrate ABC transporter membrane protein 1, CUT1 family (TC 3.A.1.1.-) [K10201]
  EUR_30690: carbohydrate ABC transporter membrane protein 2, CUT1 family (TC 3.A.1.1.-) [K10202]
  EUR_21010: carbohydrate ABC transporter substrate-binding protein, CUT1 family (TC 3.A.1.1.-) [K10240]
  EUR_24640: hypothetical protein [K10240]
  EUR_24650: carbohydrate ABC transporter membrane protein 1, CUT1 family (TC 3.A.1.1.-) [K10241]
  EUR_21020: carbohydrate ABC transporter membrane protein 1, CUT1 family (TC 3.A.1.1.-) [K10241]
  EUR_21030: carbohydrate ABC transporter membrane protein 2, CUT1 family (TC 3.A.1.1.-) [K10242]
  EUR_24660: carbohydrate ABC transporter membrane protein 2, CUT1 family (TC 3.A.1.1.-) [K10242]
  EUR_01240: monosaccharide ABC transporter substrate-binding protein, CUT2 family (TC 3.A.1.2.-) [K10540]
  EUR_01300: monosaccharide ABC transporter substrate-binding protein, CUT2 family (TC 3.A.1.2.-) [K10540]
  EUR_01260: monosaccharide ABC transporter membrane protein, CUT2 family (TC 3.A.1.2.-) [K10541]
  EUR_01250: monosaccharide ABC transporter ATP-binding protein, CUT2 family (TC 3.A.1.2.-) [K10542; EC 7.5.2.11]
  EUR_08200: phosphate ABC transporter substrate-binding protein, PhoT family (TC 3.A.1.7.1) [K02040]
  EUR_08210: phosphate ABC transporter membrane protein 1, PhoT family (TC 3.A.1.7.1) [K02037]
  EUR_08220: phosphate ABC transporter membrane protein 2, PhoT family (TC 3.A.1.7.1) [K02038]
  EUR_08290: phosphate ABC transporter ATP-binding protein, PhoT family (TC 3.A.1.7.1) [K02036; EC 7.3.2.1]
  EUR_09720: amine acid ABC transporter, permease protein, 3-TM region, His/Glu/Gln/Arg/opine family [K17077, K23059]
  EUR_09710: amino acid ABC transporter ATP-binding protein, PAAT family (TC 3.A.1.3.-) [K23060; EC 7.4.2.1]
  EUR_20110: ABC-type oligopeptide transport system, periplasmic component [K15580]
  EUR_20070: ABC-type dipeptide/oligopeptide/nickel transport systems, permease components [K15581]
  EUR_20080: ABC-type dipeptide/oligopeptide/nickel transport systems, permease components [K15582]
  EUR_20090: oligopeptide/dipeptide ABC transporter, ATP-binding protein, C-terminal domain [K15583]
  EUR_20100: oligopeptide/dipeptide ABC transporter, ATP-binding protein, C-terminal domain [K10823]
  EUR_20230: ABC-type metal ion transport system, periplasmic component/surface adhesin [K09815]
  EUR_20250: ABC-type Mn2+/Zn2+ transport systems, permease components [K09816]
  EUR_20240: ABC-type Mn/Zn transport systems, ATPase component [K09817; EC 7.2.2.20]
  EUR_05240: Uncharacterized conserved protein [K03523]
  EUR_19580: Uncharacterized conserved protein [K03523]
  EUR_02690: ABC-type cobalt transport system, permease component CbiQ and related transporters [K16785]
  EUR_07370: ABC-type cobalt transport system, permease component CbiQ and related transporters [K16785]
  EUR_07350: ABC-type cobalt transport system, ATPase component [K16786; EC 7.-.-.-]
  EUR_07360: ABC-type cobalt transport system, ATPase component [K16787; EC 7.-.-.-]
  EUR_30190: hypothetical protein [K20491]
  EUR_30200: hypothetical protein [K20492]
  EUR_30180: ABC-type multidrug transport system, ATPase component [K20490]
  EUR_06820: Predicted permease. [K19084]
  EUR_06810: ABC-type antimicrobial peptide transport system, ATPase component [K19083]
  EUR_03340: cell division protein FtsX [K09811]
  EUR_03330: cell division ATP-binding protein FtsE [K09812]
  EUR_18570: hypothetical protein [K16919]
  EUR_18580: ABC-type multidrug transport system, ATPase component [K16921]
  EUR_24420: ABC-type multidrug transport system, ATPase and permease components [K18889]
  EUR_24430: ABC-type multidrug transport system, ATPase and permease components [K18890]
  EUR_27290: ABC-type multidrug transport system, ATPase and permease components [K18887]
  EUR_17480: ABC-type multidrug transport system, ATPase and permease components [K18887]
  EUR_27970: ABC-type multidrug transport system, ATPase and permease components [K18887]
  EUR_27280: ABC-type multidrug transport system, ATPase and permease components [K18888]
  EUR_27980: ABC-type multidrug transport system, ATPase and permease components [K18888]
  EUR_17470: ABC-type multidrug transport system, ATPase and permease components [K18888]
  EUR_06430: bacteriocin-processing peptidase. Cysteine peptidase. MEROPS family C39 [K20344]
  EUR_19890: bacteriocin-processing peptidase. Cysteine peptidase. MEROPS family C39 [K20344]
  EUR_06940: ABC-type bacteriocin/lantibiotic exporters, contain an N-terminal double-glycine peptidase domain [K20344]

Name of this pathway: ABC transporters - Agathobacter rectalis DSM 17629
KEGG pathway ert02010
Class: Environmental Information Processing > Membrane transport
